# Biosynthesis of secondary metabolites - Mycoplasmopsis equigenitalium
KEGG pathway meqi01110
Organism: Mycoplasmopsis equigenitalium (Prokaryotes > Bacteria > Mycoplasmatota > Mycoplasmopsis)
Projected from a reference pathway through KEGG orthologs, so not all of it need apply to this organism.
Only part of this genome's gene assignments is listed here.
Class: Pathway map

Reactions:
  Glycine <=> L-Serine. 5,10-Methylenetetrahydrofolate + Glycine + H2O <=> Tetrahydrofolate + L-Serine (R00945, EC 2.1.2.1). Catalysed by glycine hydroxymethyltransferase: NPA09_02470.
  L-Methionine <=> S-Adenosyl-L-methionine. Orthophosphate + Diphosphate + S-Adenosyl-L-methionine <=> ATP + L-Methionine + H2O (R00177, EC 2.5.1.6). Catalysed by S-adenosylmethionine synthetase: metK (NPA09_00070).
  Pyruvate <=> Phosphoenolpyruvate. ATP + Pyruvate <=> ADP + Phosphoenolpyruvate (R00200, EC 2.7.1.40). Catalysed by pyruvate kinase: pyk (NPA09_00530).
  Pyruvate <=> Acetyl-CoA. Pyruvate + CoA + NAD+ <=> Acetyl-CoA + CO2 + NADH + H+ (R00209, EC 1.2.1.104). Catalysed by pyruvate dehydrogenase E1 component subunit alpha: pdhA (NPA09_01460).
  2-Phospho-D-glycerate <=> Phosphoenolpyruvate. 2-Phospho-D-glycerate <=> Phosphoenolpyruvate + H2O (R00658, EC 4.2.1.11). Catalysed by enolase 1/2/3: eno (NPA09_00065).
  2-Phospho-D-glycerate <=> 3-Phospho-D-glycerate (R01518, EC 5.4.2.12). Catalysed by 2,3-bisphosphoglycerate-independent phosphoglycerate mutase: gpmI (NPA09_02955).
  D-Fructose 6-phosphate <=> D-Fructose 1,6-bisphosphate. ATP + D-Fructose 6-phosphate <=> ADP + D-Fructose 1,6-bisphosphate (R00756, EC 2.7.1.11). Catalysed by 6-phosphofructokinase 1: pfkA (NPA09_00055).
  D-Fructose 1,6-bisphosphate <=> Glycerone phosphate + D-Glyceraldehyde 3-phosphate (R01068, EC 4.1.2.13). Catalysed by fructose-bisphosphate aldolase, class II: fba (NPA09_03570).
  D-Glyceraldehyde 3-phosphate <=> Glycerone phosphate (R01015, EC 5.3.1.1). Catalysed by triosephosphate isomerase (TIM): tpiA (NPA09_03210).
  D-Glyceraldehyde 3-phosphate <=> 3-Phospho-D-glyceroyl phosphate. D-Glyceraldehyde 3-phosphate + Orthophosphate + NAD+ <=> 3-Phospho-D-glyceroyl phosphate + NADH + H+ (R01061, EC 1.2.1.12). Catalysed by glyceraldehyde 3-phosphate dehydrogenase (phosphorylating): gap (NPA09_02660).
  L-Arginine <=> L-Citrulline. L-Arginine + H2O <=> L-Citrulline + Ammonia (R00552, EC 3.5.3.6). Catalysed by arginine deiminase: NPA09_00545.
  Xanthosine 5'-phosphate <=> Xanthine. Xanthosine 5'-phosphate + Diphosphate <=> Xanthine + 5-Phospho-alpha-D-ribose 1-diphosphate (R02142, EC 2.4.2.8). Catalysed by hypoxanthine phosphoribosyltransferase: hpt (NPA09_01770).
  L-Asparagine <=> L-Aspartate. ATP + L-Aspartate + Ammonia <=> AMP + Diphosphate + L-Asparagine (R00483, EC 6.3.1.1). Catalysed by aspartate--ammonia ligase: NPA09_00015.
